Pathway: Biosynthesis of cofactors - Psychrobacter sp. KFRI-CH2-11 (part 1 of 2)
KEGG pathway psyk01240
Organism: Psychrobacter sp. KFRI-CH2-11 (Prokaryotes > Bacteria > other Gammaproteobacteria > Psychrobacter)
The steps and any description are KEGG's general ones. This genome's genes are matched to them by orthology.
Class: Pathway map

[Heme biosynthesis, plants and bacteria, glutamate => heme (module M00121, complete in this genome)]
1) L-Glutamate => L-Glutamyl-tRNA(Glu). tRNA(Glu) + L-Glutamate + ATP <=> L-Glutamyl-tRNA(Glu) + Diphosphate + AMP (R05578, EC 6.1.1.17). Catalysed by glutamyl-tRNA synthetase: gltX (AADH33_00680).
2) L-Glutamyl-tRNA(Glu) => (S)-4-Amino-5-oxopentanoate. L-Glutamyl-tRNA(Glu) + NADPH + H+ <=> (S)-4-Amino-5-oxopentanoate + tRNA(Glu) + NADP+ (R04109, EC 1.2.1.70). Catalysed by glutamyl-tRNA reductase: hemA (AADH33_11905).
3) (S)-4-Amino-5-oxopentanoate => 5-Aminolevulinate. 5-Aminolevulinate <=> (S)-4-Amino-5-oxopentanoate (R02272, EC 5.4.3.8). Catalysed by glutamate-1-semialdehyde 2,1-aminomutase: hemL (AADH33_12015).
4) 5-Aminolevulinate => Porphobilinogen. 2 5-Aminolevulinate <=> Porphobilinogen + 2 H2O (R00036, EC 4.2.1.24). Catalysed by porphobilinogen synthase: hemB (AADH33_03580).
5) Porphobilinogen => Hydroxymethylbilane. 4 Porphobilinogen + H2O <=> Hydroxymethylbilane + 4 Ammonia (R00084, EC 2.5.1.61). Catalysed by hydroxymethylbilane synthase: hemC (AADH33_12410).
6) Hydroxymethylbilane => Uroporphyrinogen III. Hydroxymethylbilane <=> Uroporphyrinogen III + H2O (R03165, EC 4.2.1.75). Catalysed by uroporphyrinogen-III synthase: AADH33_12405.
7) Uroporphyrinogen III => Coproporphyrinogen III. Uroporphyrinogen III <=> Coproporphyrinogen III + 4 CO2 (R03197, EC 4.1.1.37). Catalysed by uroporphyrinogen decarboxylase: hemE (AADH33_04050).
8) Coproporphyrinogen III => Protoporphyrinogen IX. Coproporphyrinogen III + Oxygen <=> Protoporphyrinogen IX + 2 CO2 + 2 H2O (R03220, EC 1.3.3.3). Catalysed by coproporphyrinogen III oxidase: hemF (AADH33_11605). Alternatively: Coproporphyrinogen III + 2 S-Adenosyl-L-methionine <=> Protoporphyrinogen IX + 2 CO2 + 2 L-Methionine + 2 5'-Deoxyadenosine (R06895, EC 1.3.98.3). Catalysed by oxygen-independent coproporphyrinogen III oxidase: hemN (AADH33_00145).
9) Protoporphyrinogen IX => Protoporphyrin. Protoporphyrinogen IX + 3 Acceptor <=> Protoporphyrin + 3 Reduced acceptor (R12605, EC 1.3.99.-). Catalysed by protoporphyrinogen IX oxidase: hemJ (AADH33_01775).
10) Protoporphyrin => Heme. Protoporphyrin + Fe2+ <=> Heme + 2 H+ (R00310, EC 4.98.1.1). Catalysed by protoporphyrin/coproporphyrin ferrochelatase: hemH (AADH33_10700).

[Siroheme biosynthesis, glutamyl-tRNA => siroheme (module M00846, complete in this genome)]
1) L-Glutamyl-tRNA(Glu) => (S)-4-Amino-5-oxopentanoate. Reaction R04109 (hemA), as in step 2 of module M00121.
2) (S)-4-Amino-5-oxopentanoate => 5-Aminolevulinate. Reaction R02272 (hemL), as in step 3 of module M00121.
3) 5-Aminolevulinate => Porphobilinogen. Reaction R00036 (hemB), as in step 4 of module M00121.
4) Porphobilinogen => Hydroxymethylbilane. Reaction R00084 (hemC), as in step 5 of module M00121.
5) Hydroxymethylbilane => Uroporphyrinogen III. Reaction R03165 (AADH33_12405), as in step 6 of module M00121.
6) Uroporphyrinogen III => Precorrin 2. 2 S-Adenosyl-L-methionine + Uroporphyrinogen III <=> 2 S-Adenosyl-L-homocysteine + Precorrin 2 (R03194, EC 2.1.1.107). Catalysed by uroporphyrin-III C-methyltransferase / precorrin-2 dehydrogenase / sirohydrochlorin ferrochelatase: cobA (AADH33_07010).
7) Precorrin 2 => Sirohydrochlorin. Precorrin 2 + NAD+ <=> Sirohydrochlorin + NADH + H+ (R03947, EC 1.3.1.76). Catalysed by uroporphyrin-III C-methyltransferase / precorrin-2 dehydrogenase / sirohydrochlorin ferrochelatase: cobA.
8) Sirohydrochlorin => Siroheme. Siroheme + 2 H+ <=> Fe2+ + Sirohydrochlorin (R02864, EC 4.99.1.4). Catalysed by uroporphyrin-III C-methyltransferase / precorrin-2 dehydrogenase / sirohydrochlorin ferrochelatase: cobA.

[Tetrahydrofolate biosynthesis, GTP => THF (module M00126, complete in this genome)]
1) GTP => Formamidopyrimidine nucleoside triphosphate. GTP + H2O <=> Formamidopyrimidine nucleoside triphosphate (R00428, EC 3.5.4.16). Catalysed by GTP cyclohydrolase IA: folE (AADH33_07170).
2) Formamidopyrimidine nucleoside triphosphate => 2,5-Diaminopyrimidine nucleoside triphosphate. Formamidopyrimidine nucleoside triphosphate + H2O <=> 2,5-Diaminopyrimidine nucleoside triphosphate + Formate (R05046, EC 3.5.4.16). Catalysed by GTP cyclohydrolase IA: folE.
3) 2,5-Diaminopyrimidine nucleoside triphosphate <=> 2,5-Diamino-6-(5'-triphosphoryl-3',4'-trihydroxy-2'-oxopentyl)-amino-4-oxopyrimidine (R05048, EC 3.5.4.16). Catalysed by GTP cyclohydrolase IA: folE.
4) 2,5-Diamino-6-(5'-triphosphoryl-3',4'-trihydroxy-2'-oxopentyl)-amino-4-oxopyrimidine => 7,8-Dihydroneopterin 3'-triphosphate. 7,8-Dihydroneopterin 3'-triphosphate + H2O <=> 2,5-Diamino-6-(5'-triphosphoryl-3',4'-trihydroxy-2'-oxopentyl)-amino-4-oxopyrimidine (R04639, EC 3.5.4.16). Catalysed by GTP cyclohydrolase IA: folE.
5) 7,8-Dihydroneopterin 3'-triphosphate => Dihydroneopterin phosphate. Reaction R04638. No gene is listed for this step.
6) Dihydroneopterin phosphate => 7,8-Dihydroneopterin. Reaction R04621. No gene is listed for this step.
- Alternative to steps 5-6: 7,8-Dihydroneopterin 3'-triphosphate => 7,8-Dihydroneopterin. 7,8-Dihydroneopterin 3'-triphosphate + 3 H2O <=> 7,8-Dihydroneopterin + 3 Orthophosphate (R04620, EC 3.1.3.1). Catalysed by alkaline phosphatase D: AADH33_09000.
7) 7,8-Dihydroneopterin => 6-(Hydroxymethyl)-7,8-dihydropterin. 7,8-Dihydroneopterin <=> Glycolaldehyde + 6-(Hydroxymethyl)-7,8-dihydropterin (R03504, EC 4.1.2.25). Catalysed by 7,8-dihydroneopterin aldolase/epimerase/oxygenase: folB (AADH33_06240).
8) 6-(Hydroxymethyl)-7,8-dihydropterin => 6-Hydroxymethyl-7,8-dihydropterin diphosphate. ATP + 6-(Hydroxymethyl)-7,8-dihydropterin <=> AMP + 6-Hydroxymethyl-7,8-dihydropterin diphosphate (R03503, EC 2.7.6.3). Catalysed by 2-amino-4-hydroxy-6-hydroxymethyldihydropteridine diphosphokinase: folK (AADH33_12250).
9) From the product of step 7: 6-(Hydroxymethyl)-7,8-dihydropterin => Dihydropteroate. 6-(Hydroxymethyl)-7,8-dihydropterin + 4-Aminobenzoate <=> Dihydropteroate + H2O (R03066, EC 2.5.1.15). Catalysed by dihydropteroate synthase: folP (AADH33_02465).
10) From the product of step 8: 6-Hydroxymethyl-7,8-dihydropterin diphosphate => Dihydropteroate. 6-Hydroxymethyl-7,8-dihydropterin diphosphate + 4-Aminobenzoate <=> Diphosphate + Dihydropteroate (R03067, EC 2.5.1.15). Catalysed by dihydropteroate synthase: folP.
11) Dihydropteroate => Dihydrofolate. ATP + Dihydropteroate + L-Glutamate <=> ADP + Orthophosphate + Dihydrofolate (R02237, EC 6.3.2.12, 6.3.2.17). Catalysed by dihydrofolate synthase / folylpolyglutamate synthase: folC (AADH33_10265).
12) Dihydrofolate <=> Tetrahydrofolate. Tetrahydrofolate + NAD+ <=> Dihydrofolate + NADH + H+ (R00936, EC 1.5.1.3). Catalysed by dihydrofolate reductase: AADH33_00930. Alternatively: Tetrahydrofolate + NADP+ <=> Dihydrofolate + NADPH + H+ (R00939, EC 1.5.1.3). Catalysed by dihydrofolate reductase: AADH33_00930.

[Pyrimidine ribonucleotide biosynthesis, UMP => UDP/UTP,CDP/CTP (module M00052, complete in this genome)]
1) UMP <=> UDP. ATP + UMP <=> ADP + UDP (R00158, EC 2.7.4.22). Catalysed by uridylate kinase: pyrH (AADH33_09155).
2) UDP <=> UTP. ATP + UDP <=> ADP + UTP (R00156, EC 2.7.4.6). Catalysed by nucleoside-diphosphate kinase: ndk (AADH33_09400).
3) UTP => CTP. ATP + UTP + Ammonia <=> ADP + Orthophosphate + CTP (R00571, EC 6.3.4.2). Catalysed by CTP synthase: AADH33_03150. Alternatively: ATP + UTP + L-Glutamine + H2O <=> ADP + Orthophosphate + CTP + L-Glutamate (R00573, EC 6.3.4.2). Catalysed by CTP synthase: AADH33_03150.
4) CTP <=> CDP. ATP + CDP <=> ADP + CTP (R00570, EC 2.7.4.6). Catalysed by nucleoside-diphosphate kinase: ndk.

[NAD biosynthesis, aspartate => quinolinate => NAD (module M00115, complete in this genome)]
1) L-Aspartate => Iminoaspartate. L-Aspartate + Oxygen <=> Iminoaspartate + Hydrogen peroxide (R00481, EC 1.4.3.16). Catalysed by L-aspartate oxidase: nadB (AADH33_09565).
2) Iminoaspartate => Quinolinate. Quinolinate + 2 H2O + Orthophosphate <=> Iminoaspartate + Glycerone phosphate (R04292, EC 2.5.1.72). Catalysed by quinolinate synthase: nadA (AADH33_09560).
3) Quinolinate => Nicotinate D-ribonucleotide. Nicotinate D-ribonucleotide + Diphosphate + CO2 <=> Quinolinate + 5-Phospho-alpha-D-ribose 1-diphosphate (R03348, EC 2.4.2.19). Catalysed by nicotinate-nucleotide pyrophosphorylase (carboxylating): nadC (AADH33_09550).
4) Nicotinate D-ribonucleotide => Deamino-NAD+. ATP + Nicotinate D-ribonucleotide <=> Diphosphate + Deamino-NAD+ (R03005, EC 2.7.7.18). Catalysed by nicotinate-nucleotide adenylyltransferase: AADH33_11755.
5) Deamino-NAD+ => NAD+. ATP + Deamino-NAD+ + L-Glutamine + H2O <=> AMP + Diphosphate + NAD+ + L-Glutamate (R00257, EC 6.3.5.1). Catalysed by NAD+ synthase (glutamine-hydrolysing): AADH33_11315.

[Coenzyme A biosynthesis, pantothenate => CoA (module M00120, complete in this genome)]
1) Pantothenate => D-4'-Phosphopantothenate. ATP + Pantothenate <=> ADP + D-4'-Phosphopantothenate (R03018, EC 2.7.1.33). Catalysed by type III pantothenate kinase: AADH33_11060.
2) D-4'-Phosphopantothenate => (R)-4'-Phosphopantothenoyl-L-cysteine. CTP + D-4'-Phosphopantothenate + L-Cysteine <=> CMP + Diphosphate + (R)-4'-Phosphopantothenoyl-L-cysteine (R04231, EC 6.3.2.5). Catalysed by phosphopantothenoylcysteine decarboxylase / phosphopantothenate---cysteine ligase: coaBC (AADH33_01930).
3) (R)-4'-Phosphopantothenoyl-L-cysteine => Pantetheine 4'-phosphate. (R)-4'-Phosphopantothenoyl-L-cysteine <=> Pantetheine 4'-phosphate + CO2 (R03269, EC 4.1.1.36). Catalysed by phosphopantothenoylcysteine decarboxylase / phosphopantothenate---cysteine ligase: coaBC.
4) Pantetheine 4'-phosphate => Dephospho-CoA. ATP + Pantetheine 4'-phosphate <=> Diphosphate + Dephospho-CoA (R03035, EC 2.7.7.3). Catalysed by pantetheine-phosphate adenylyltransferase: coaD (AADH33_10995).
5) Dephospho-CoA => CoA. ATP + Dephospho-CoA <=> ADP + CoA (R00130, EC 2.7.1.24). Catalysed by dephospho-CoA kinase: coaE (AADH33_12615).

[Biotin biosynthesis, pimeloyl-ACP/CoA => biotin (module M00123, complete in this genome)]
1) Pimeloyl-[acyl-carrier protein] => 8-Amino-7-oxononanoate. Pimeloyl-[acyl-carrier protein] + L-Alanine <=> 8-Amino-7-oxononanoate + Acyl-carrier protein + CO2 (R10124, EC 2.3.1.47). Catalysed by 8-amino-7-oxononanoate synthase: AADH33_00120.
2) New starting compound: Pimeloyl-CoA => 8-Amino-7-oxononanoate. Pimeloyl-CoA + L-Alanine <=> 8-Amino-7-oxononanoate + CoA + CO2 (R03210, EC 2.3.1.47). Catalysed by 8-amino-7-oxononanoate synthase: AADH33_00120.
3) 8-Amino-7-oxononanoate => 7,8-Diaminononanoate. S-Adenosyl-L-methionine + 8-Amino-7-oxononanoate <=> S-Adenosyl-4-methylthio-2-oxobutanoate + 7,8-Diaminononanoate (R03231, EC 2.6.1.62). Catalysed by adenosylmethionine---8-amino-7-oxononanoate aminotransferase: bioA (AADH33_10985).
4) 7,8-Diaminononanoate => Dethiobiotin. ATP + 7,8-Diaminononanoate + CO2 <=> ADP + Orthophosphate + Dethiobiotin (R03182, EC 6.3.3.3). Catalysed by dethiobiotin synthetase: bioD (AADH33_10980).
5) Dethiobiotin => Biotin. Dethiobiotin + Sulfur donor + 2 S-Adenosyl-L-methionine + 2 e- + 2 H+ <=> Biotin + 2 L-Methionine + 2 5'-Deoxyadenosine (R01078, EC 2.8.1.6). Catalysed by biotin synthase: bioB (AADH33_01780).

[Molybdenum cofactor biosynthesis, GTP => molybdenum cofactor (module M00880, complete in this genome)]
1) GTP => (8S)-3',8-Cyclo-7,8-dihydroguanosine 5'-triphosphate. GTP + S-Adenosyl-L-methionine + Reduced acceptor <=> (8S)-3',8-Cyclo-7,8-dihydroguanosine 5'-triphosphate + 5'-Deoxyadenosine + L-Methionine + Acceptor (R09394, EC 4.1.99.22). Catalysed by GTP 3',8-cyclase: moaA (AADH33_09320).
2) (8S)-3',8-Cyclo-7,8-dihydroguanosine 5'-triphosphate => Precursor Z. (8S)-3',8-Cyclo-7,8-dihydroguanosine 5'-triphosphate + H2O <=> Precursor Z + Diphosphate (R11372, EC 4.6.1.17). Catalysed by cyclic pyranopterin monophosphate synthase: moaC (AADH33_09305).
3) Precursor Z => Molybdopterin. Precursor Z + 2 Thiocarboxy-[sulfur-carrier protein] <=> Molybdopterin + 2 Sulfur-carrier protein (R09395, EC 2.8.1.12). Catalysed by molybdopterin synthase catalytic subunit: AADH33_09295.
4) Molybdopterin => Adenylated molybdopterin. ATP + Molybdopterin <=> Diphosphate + Adenylated molybdopterin (R09726, EC 2.7.7.75). Catalysed by molybdopterin adenylyltransferase: moaB (AADH33_09315).
5) Adenylated molybdopterin => Molybdoenzyme molybdenum cofactor. Adenylated molybdopterin + Molybdate <=> Molybdoenzyme molybdenum cofactor + AMP + H2O (R09735, EC 2.10.1.1). Catalysed by molybdopterin molybdotransferase: glp (AADH33_09325).

[Adenine ribonucleotide biosynthesis, IMP => ADP,ATP (module M00049, complete in this genome)]
1) IMP => N6-(1,2-Dicarboxyethyl)-AMP. GTP + IMP + L-Aspartate <=> GDP + Orthophosphate + N6-(1,2-Dicarboxyethyl)-AMP (R01135, EC 6.3.4.4). Catalysed by adenylosuccinate synthase: AADH33_09405.
2) N6-(1,2-Dicarboxyethyl)-AMP => AMP. N6-(1,2-Dicarboxyethyl)-AMP <=> Fumarate + AMP (R01083, EC 4.3.2.2). Catalysed by adenylosuccinate lyase: purB (AADH33_05910).
3) AMP => ADP. ATP + AMP <=> 2 ADP (R00127, EC 2.7.4.3). Catalysed by adenylate kinase: adk (AADH33_03685).
4) ADP => ATP. ATP + NDP <=> ADP + Nucleoside triphosphate (R00331, EC 2.7.4.6). Catalysed by nucleoside-diphosphate kinase: ndk.

[Lipoic acid biosynthesis, plants and bacteria, octanoyl-ACP => dihydrolipoyl-E2/H (module M00881, complete in this genome)]
1) Octanoyl-[acp] => [Lipoyl-carrier protein E2]-N6-octanoyl-L-lysine. Octanoyl-[acp] + Lipoyl-carrier protein E2 <=> [Lipoyl-carrier protein E2]-N6-octanoyl-L-lysine + Acyl-carrier protein (R12427, EC 2.3.1.181). Catalysed by lipoyl(octanoyl) transferase: lipB (AADH33_05595).
2) [Lipoyl-carrier protein E2]-N6-octanoyl-L-lysine => Enzyme N6-(dihydrolipoyl)lysine. [Lipoyl-carrier protein E2]-N6-octanoyl-L-lysine + [Fe-S] cluster scaffold protein carrying a [4Fe-4S]2+ cluster + 2 S-Adenosyl-L-methionine + 2 Reduced [2Fe-2S] ferredoxin + 8 H+ <=> Enzyme N6-(dihydrolipoyl)lysine + [Fe-S] cluster scaffold protein + 2 Hydrogen sulfide + 4 Fe2+ + 2 L-Methionine + 2 5'-Deoxyadenosine + 2 Oxidized [2Fe-2S] ferredoxin (R12423, EC 2.8.1.8). Catalysed by lipoyl synthase: lipA (AADH33_08910).
3) From the substrate of step 1: Octanoyl-[acp] => [Glycine cleavage system H]-N6-octanoyl-L-lysine. Octanoyl-[acp] + Glycine cleavage system H <=> [Glycine cleavage system H]-N6-octanoyl-L-lysine + Acyl-carrier protein (R12428, EC 2.3.1.181). Catalysed by lipoyl(octanoyl) transferase: lipB.
4) [Glycine cleavage system H]-N6-octanoyl-L-lysine => Dihydrolipoylprotein. [Glycine cleavage system H]-N6-octanoyl-L-lysine + [Fe-S] cluster scaffold protein carrying a [4Fe-4S]2+ cluster + 2 S-Adenosyl-L-methionine + 2 Reduced [2Fe-2S] ferredoxin + 8 H+ <=> Dihydrolipoylprotein + [Fe-S] cluster scaffold protein + 2 Hydrogen sulfide + 4 Fe2+ + 2 L-Methionine + 2 5'-Deoxyadenosine + 2 Oxidized [2Fe-2S] ferredoxin (R12424, EC 2.8.1.8). Catalysed by lipoyl synthase: lipA.

[Glutathione biosynthesis, glutamate => glutathione (module M00118, complete in this genome)]
1) L-Glutamate => gamma-L-Glutamyl-L-cysteine. ATP + L-Glutamate + L-Cysteine <=> ADP + Orthophosphate + gamma-L-Glutamyl-L-cysteine (R00894, EC 6.3.2.2). Catalysed by glutamate---cysteine ligase: gshA (AADH33_12740).
2) gamma-L-Glutamyl-L-cysteine => Glutathione. ATP + gamma-L-Glutamyl-L-cysteine + Glycine <=> ADP + Orthophosphate + Glutathione (R00497, EC 6.3.2.3). Catalysed by glutathione synthase: gshB (AADH33_02395).

[Pimeloyl-ACP biosynthesis, BioC-BioH pathway, malonyl-ACP => pimeloyl-ACP (module M00572, partly present)]
1) Malonyl-[acyl-carrier protein] => Malonyl-[acp] methyl ester. S-Adenosyl-L-methionine + Malonyl-[acyl-carrier protein] <=> S-Adenosyl-L-homocysteine + Malonyl-[acp] methyl ester (R09543, EC 2.1.1.197). Catalysed by malonyl-CoA O-methyltransferase: AADH33_00115.
2) Malonyl-[acp] methyl ester => 3-Ketoglutaryl-[acp] methyl ester. Malonyl-[acp] methyl ester + Malonyl-[acyl-carrier protein] <=> 3-Ketoglutaryl-[acp] methyl ester + CO2 + Acyl-carrier protein (R10115, EC 2.3.1.179, 2.3.1.41). Catalysed by 3-oxoacyl-[acyl-carrier-protein] synthase I: AADH33_01575; 3-oxoacyl-[acyl-carrier-protein] synthase II: fabF (AADH33_01165).
3) 3-Ketoglutaryl-[acp] methyl ester => 3-Hydroxyglutaryl-[acp] methyl ester. 3-Ketoglutaryl-[acp] methyl ester + NADPH + H+ <=> 3-Hydroxyglutaryl-[acp] methyl ester + NADP+ (R10116, EC 1.1.1.100). Catalysed by 3-oxoacyl-[acyl-carrier protein] reductase: AADH33_05525, fabG (AADH33_10030).
4) 3-Hydroxyglutaryl-[acp] methyl ester => Enoylglutaryl-[acp] methyl ester. 3-Hydroxyglutaryl-[acp] methyl ester <=> Enoylglutaryl-[acp] methyl ester + H2O (R10117, EC 4.2.1.59). Catalysed by 3-hydroxyacyl-[acyl-carrier-protein] dehydratase: fabZ (AADH33_09115).
5) Enoylglutaryl-[acp] methyl ester => Glutaryl-[acp] methyl ester. Enoylglutaryl-[acp] methyl ester + NADPH + H+ <=> Glutaryl-[acp] methyl ester + NADP+ (R10118, EC 1.3.1.10). Catalysed by enoyl-[acyl-carrier protein] reductase I: AADH33_07165.
6) Glutaryl-[acp] methyl ester => 3-Ketopimeloyl-[acp] methyl ester. Glutaryl-[acp] methyl ester + Malonyl-[acyl-carrier protein] <=> 3-Ketopimeloyl-[acp] methyl ester + CO2 + Acyl-carrier protein (R10119, EC 2.3.1.179, 2.3.1.41). Catalysed by 3-oxoacyl-[acyl-carrier-protein] synthase I: AADH33_01575; 3-oxoacyl-[acyl-carrier-protein] synthase II: fabF.
7) 3-Ketopimeloyl-[acp] methyl ester => 3-Hydroxypimeloyl-[acp] methyl ester. 3-Ketopimeloyl-[acp] methyl ester + NADPH + H+ <=> 3-Hydroxypimeloyl-[acp] methyl ester + NADP+ (R10120, EC 1.1.1.100). Catalysed by 3-oxoacyl-[acyl-carrier protein] reductase: AADH33_05525, fabG.
8) 3-Hydroxypimeloyl-[acp] methyl ester => Enoylpimeloyl-[acp] methyl ester. 3-Hydroxypimeloyl-[acp] methyl ester <=> Enoylpimeloyl-[acp] methyl ester + H2O (R10121, EC 4.2.1.59). Catalysed by 3-hydroxyacyl-[acyl-carrier-protein] dehydratase: fabZ.
9) Enoylpimeloyl-[acp] methyl ester => Pimeloyl-[acyl-carrier protein] methyl ester. Enoylpimeloyl-[acp] methyl ester + NADPH + H+ <=> Pimeloyl-[acyl-carrier protein] methyl ester + NADP+ (R10122, EC 1.3.1.10). Catalysed by enoyl-[acyl-carrier protein] reductase I: AADH33_07165.
10) Pimeloyl-[acyl-carrier protein] methyl ester => Pimeloyl-[acyl-carrier protein]. Reaction R09725. No gene is listed for this step.

[Riboflavin biosynthesis, plants and bacteria, GTP => riboflavin/FMN/FAD (module M00125, partly present)]
1) GTP => 2,5-Diamino-6-(5-phospho-D-ribosylamino)pyrimidin-4(3H)-one. GTP + 4 H2O <=> Formate + 2,5-Diamino-6-(5-phospho-D-ribosylamino)pyrimidin-4(3H)-one + 2 Orthophosphate (R00425, EC 3.5.4.25). Catalysed by GTP cyclohydrolase II: ribA (AADH33_11600); 3,4-dihydroxy 2-butanone 4-phosphate synthase / GTP cyclohydrolase II: ribBA (AADH33_12390).
2) 2,5-Diamino-6-(5-phospho-D-ribosylamino)pyrimidin-4(3H)-one => 5-Amino-6-(5'-phosphoribosylamino)uracil. 2,5-Diamino-6-(5-phospho-D-ribosylamino)pyrimidin-4(3H)-one + H2O <=> 5-Amino-6-(5'-phosphoribosylamino)uracil + Ammonia (R03459, EC 3.5.4.26). Catalysed by diaminohydroxyphosphoribosylaminopyrimidine deaminase / 5-amino-6-(5-phosphoribosylamino)uracil reductase: ribD (AADH33_00030).
3) 5-Amino-6-(5'-phosphoribosylamino)uracil => 5-Amino-6-(5'-phospho-D-ribitylamino)uracil. 5-Amino-6-(5'-phospho-D-ribitylamino)uracil + NADP+ <=> 5-Amino-6-(5'-phosphoribosylamino)uracil + NADPH + H+ (R03458, EC 1.1.1.193). Catalysed by diaminohydroxyphosphoribosylaminopyrimidine deaminase / 5-amino-6-(5-phosphoribosylamino)uracil reductase: ribD.
